Lactobacillus casei strain B900021 (Tjmoutinho/Lactobacillus): Anthocyanin biosynthesis
Organism: Lacticaseibacillus casei
6 reactions and 1 gene.
The model file names no subsystems; reactions are grouped by the subsystem or pathway that their identifiers have in BiGG, VMH, KEGG or MetaCyc, so a group may be only a fragment of its pathway.

reaction | equation | compartment | EC | gene rule | PMID
hydroxycinnamoyl-CoA:anthocyanidin 3,5-diglucoside 5-O-glucoside-6'''-O-hydroxycinnamoyltransferase | 4-Coumaroyl-CoA + Pelargonin <=> CoA + Pelargonidin 3-O-beta-D-glucoside 5-O-(6-coumaroyl-beta-D-glucoside) | cytosol | 2.3.1.153 | 1582__SBML_DOTPSBML_DOT__peg_._2469 | -
hydroxycinnamoyl-CoA:anthocyanidin 3,5-diglucoside 5-O-glucoside-6'''-O-hydroxycinnamoyltransferase | Caffeoyl-CoA + Cyanin <=> CoA + Cyanidin 3-glucoside 5-caffeoylglucoside | cytosol | 2.3.1.153 | 1582__SBML_DOTPSBML_DOT__peg_._2469 | -
hydroxycinnamoyl-CoA:anthocyanidin 3,5-diglucoside 5-O-glucoside-6'''-O-hydroxycinnamoyltransferase | Caffeoyl-CoA + Delphin <=> CoA + Delphinidin 3-glucoside 5-caffoyl-glucoside | cytosol | 2.3.1.153 | 1582__SBML_DOTPSBML_DOT__peg_._2469 | -
hydroxycinnamoyl-CoA:anthocyanidin 3,5-diglucoside 5-O-glucoside-6'''-O-hydroxycinnamoyltransferase | 4-Coumaroyl-CoA + Delphin <=> CoA + Delphinidin 3-O-beta-D-glucoside 5-O-(6-coumaroyl-beta-D-glucoside) | cytosol | 2.3.1.153 | 1582__SBML_DOTPSBML_DOT__peg_._2469 | -
hydroxycinnamoyl-CoA:anthocyanidin 3,5-diglucoside 5-O-glucoside-6'''-O-hydroxycinnamoyltransferase | Caffeoyl-CoA + Pelargonin <=> CoA + Pelargonidin 3-glucoside 5-caffeoylglucoside | cytosol | 2.3.1.153 | 1582__SBML_DOTPSBML_DOT__peg_._2469 | -
hydroxycinnamoyl-CoA:anthocyanidin 3,5-diglucoside 5-O-glucoside-6'''-O-hydroxycinnamoyltransferase | 4-Coumaroyl-CoA + Cyanin <=> CoA + Cyanidin 3-O-beta-D-glucoside 5-O-(6-coumaroyl-beta-D-glucoside) | cytosol | 2.3.1.153 | 1582__SBML_DOTPSBML_DOT__peg_._2469 | -